D-Glutamine and D-glutamate metabolism in Corynebacterium oculi
Subsystem of 1544416.3 (emmamglass/ProbioticsAndWomensHealth), a genome-scale metabolic model of Corynebacterium oculi. It holds 4 reactions and 6 genes.
The model file names no subsystems; reactions are grouped by the subsystem or pathway that their identifiers have in BiGG, VMH, KEGG or MetaCyc, so a group may be only a fragment of its pathway.
Identifiers like chn:A605_11565 are KEGG genes, often of other species, which seem to stand in for this genome's matching genes.

reaction | equation | compartment | EC | gene rule | PMID
rxn00193_c: Glutamate Racemase | L-Glutamate <-> D-Glutamate | cytosol | 5.1.1.3 | chn:A605_11565 | -
rxn02008_c: UDP-N-acetylmuramoyl-L-alanine:D-glutamate ligase(ADP-forming) | UDP-N-acetylmuramoyl-L-alanine + ATP + D-Glutamate -> UDP-N-acetylmuramoyl-L-alanyl-D-glutamate + ADP + Phosphate + H+ | cytosol | 6.3.2.9 | chm:B842_08740 | -
rxn02286_c: UDP-N-acetylmuramate:L-alanine ligase (ADP-forming) | UDP-MurNAc + ATP + L-Alanine -> ADP + Phosphate + H+ + UDP-N-acetylmuramoyl-L-alanine | cytosol | 6.3.2.8 | micb:MicB006_1025 or chn:A605_09455 or mcub:MCBB_0436 | -
rxn01153_c: D-Glutamine amidohydrolase | D-Glutamine + H2O -> NH3 + D-Glutamate | cytosol | 3.5.1.2, 3.5.1.35, 3.5.1.38 | chn:A605_11450 | -

Genes: chn:A605_11565, chm:B842_08740, micb:MicB006_1025, chn:A605_09455, mcub:MCBB_0436, chn:A605_11450